Glyoxylate and dicarboxylate metabolism in Lactobacillus sp. HMSC08B12
Subsystem of Lactobacillus sp. HMSC08B12 (Tjmoutinho/Lactobacillus), a genome-scale metabolic model of Lactobacillus sp. HMSC08B12. It holds 5 reactions and 4 genes.
The model file names no subsystems; reactions are grouped by the subsystem or pathway that their identifiers have in BiGG, VMH, KEGG or MetaCyc, so a group may be only a fragment of its pathway.

1. glycine synthase (rxn00908_c), EC 1.4.4.2, 1.8.1.4, 2.1.2.10
   NAD + Glycine + Tetrahydrofolate <-> NADH + CO2 + NH3 + 5-10-Methylenetetrahydrofolate  (cytosol)
   Genes: 1581136_._3_._peg_._1660

2. 2-Phosphoglycolate phosphohydrolase (rxn00980_c), EC 3.1.3.18
   H2O + 2-Phosphoglycolate -> Phosphate + Glycolate  (cytosol)
   Genes: 1581136_._3_._peg_._1348

3. Glycolate:NADP+ oxidoreductase (rxn00324_c), EC 1.1.1.26, 1.1.1.79
   NADP + Glycolate <-> NADPH + Glyoxalate + H+  (cytosol)
   Genes: 1581136_._3_._peg_._1807 and 1581136_._3_._peg_._1807

4. Glycolate:NAD+ oxidoreductase (rxn00512_c), EC 1.1.1.26, 1.1.1.29, 1.1.99.14
   NAD + Glycolate <-> NADH + Glyoxalate + H+  (cytosol)
   Genes: (1581136_._3_._peg_._1807 and 1581136_._3_._peg_._1807) or 1581136_._3_._peg_._1807

5. hydroxypyruvate carboxy-lyase (glycolaldehyde-forming) (rxn01014_c), EC 4.1.1.40
   H+ + Hydroxypyruvate <-> CO2 + Glycolaldehyde  (cytosol)
   Genes: 1581136_._3_._peg_._416

Genes: 1581136_._3_._peg_._1807, 1581136_._3_._peg_._1660, 1581136_._3_._peg_._1348, 1581136_._3_._peg_._416